One subsystem of Path2Models BMID000000141334, a genome-scale metabolic model of Fusobacterium nucleatum subsp. nucleatum (strain ATCC 25586 / CIP 101130 / JCM 8532 / LMG 13131): 17 reactions and 15 genes.
The model assigns no subsystems; reactions are grouped by the KEGG pathway of their KEGG reaction, so a group may be only a fragment of its pathway. Arrows are two-way because the pipeline did not curate directions.

1. 5-phosphoribosylamine:diphosphate phospho-alpha-D-ribosyltransferase (glutamate-amidating), EC 2.4.2.14
   H2O + L-glutamine zwitterion + 5-phosphoribosyl diphosphate <=> diphosphate(3-) + 5-phosphonato-D-ribosylaminium(1-) + L-glutamate  (intracellular)
   Genes: FN0987

2. hydrogen-carbonate:L-glutamine amido-ligase (ADP-forming, carbamate-phosphorylating), EC 6.3.5.5
   H2O + 2 ATP + L-glutamine zwitterion + bicarbonate <=> 2 H(+) + carbamoyl phosphate(2-) + 2 ADP + L-glutamate + phosphate  (intracellular)
   Genes: FN0421 or FN0422

3. carbamoyl-phosphate:L-aspartate carbamoyltransferase, EC 2.1.3.2
   H(+) + N-carbamoyl-L-aspartate(2-) + phosphate <=> carbamoyl phosphate(2-) + L-aspartate(1-)  (intracellular)
   Genes: FN0419

4. IMP:L-aspartate ligase (GDP-forming), EC 6.3.4.4
   H(+) + IMP(2-) + L-aspartate(1-) + GTP <=> 2 H(+) + GDP(2-) + N(6)-(1,2-dicarboxylatoethyl)-AMP(4-) + phosphate  (intracellular)
   Genes: FN1605

5. N6-(1,2-dicarboxyethyl)AMP AMP-lyase (fumarate-forming), EC 4.3.2.2
   AMP + fumarate(2-) <=> N(6)-(1,2-dicarboxylatoethyl)-AMP(4-)  (intracellular)
   Genes: FN0368

6. L-aspartate:ammonia ligase (AMP-forming), EC 6.3.1.1, 6.3.5.4
   H(+) + diphosphate(3-) + AMP + L-asparagine zwitterion <=> NH4(+) + ATP + L-aspartate(1-)  (intracellular)
   Genes: FN0776 or FN0751

7. L-Asparagine amidohydrolase, EC 3.5.1.1, 3.5.1.38, 3.5.5.4
   NH4(+) + L-aspartate(1-) <=> L-asparagine zwitterion + H2O  (intracellular)
   Genes: FN0751 or FN0776

8. L-aspartate:L-glutamine amido-ligase (AMP-forming), EC 6.3.5.4
   H2O + ATP + L-glutamine zwitterion + L-aspartate(1-) <=> H(+) + diphosphate(3-) + AMP + L-asparagine zwitterion + L-glutamate  (intracellular)
   Genes: FN0751 or FN0776

9. L-Aspartate:2-oxoglutarate aminotransferase, EC 2.6.1.1
   oxaloacetate + L-glutamate <=> 2-oxoglutarate + L-aspartate(1-)  (intracellular)
   Genes: FN1152

10. L-glutamate:NAD+ oxidoreductase (deaminating), EC 1.4.1.2, 1.4.1.3, 1.4.1.4
   H2O + NAD(+) + L-glutamate <=> H(+) + NADH(2-) + NH4(+) + 2-oxoglutarate  (intracellular)
   Genes: FN0488 or FN1152

11. L-glutamate:NAD+ oxidoreductase (transaminating), EC 1.4.1.14
   H(+) + NADH(2-) + 2-oxoglutarate + L-glutamine zwitterion <=> NAD(+) + 2 L-glutamate  (intracellular)
   Genes: FN0488 or FN1152

12. L-Glutamine amidohydrolase, EC 1.4.1.13, 1.4.7.1, 3.5.1.2, 3.5.1.38, 4.3.3.6, 6.3.5.4, 6.3.5.5
   H2O + L-glutamine zwitterion <=> NH4(+) + L-glutamate  (intracellular)
   Genes: FN1397

13. L-glutamine:D-fructose-6-phosphate isomerase (deaminating), EC 2.6.1.16
   L-glutamine zwitterion + beta-D-fructofuranose 6-phosphate(2-) <=> 2-ammonio-2-deoxy-D-glucopyranose 6-phosphate(1-) + L-glutamate  (intracellular)
   Genes: FN0452 or FN1143 or FN1185

14. L-Glutamate:ammonia ligase (ADP-forming), EC 6.3.1.2
   H(+) + L-glutamine zwitterion + ADP + phosphate <=> NH4(+) + ATP + L-glutamate  (intracellular)
   Genes: FN1397

15. L-Glutamate:NADP+ oxidoreductase (transaminating), EC 1.4.1.13
   H(+) + 2-oxoglutarate + L-glutamine zwitterion + NADPH <=> NADP(+) + 2 L-glutamate  (intracellular)
   Genes: FN0488 or FN1152

16. L-Glutamate:NADP+ oxidoreductase (deaminating), EC 1.4.1.13, 1.4.1.2, 1.4.1.3, 1.4.1.4
   H2O + NADP(+) + L-glutamate <=> H(+) + NH4(+) + 2-oxoglutarate + NADPH  (intracellular)
   Genes: FN0488 or FN1152

17. L-Aspartic acid:oxygen oxidoreductase (deaminating), EC 1.4.3.15, 1.4.3.16, 1.4.3.2
   H2O + dioxygen + L-aspartate(1-) <=> NH4(+) + hydrogen peroxide + oxaloacetate  (intracellular)
   Genes: FN0009

Subsystem: Alanine, aspartate and glutamate metabolism